One subsystem of pcLactis_Model (pcLactis), a genome-scale metabolic model of Lactococcus cremoris subsp. cremoris MG1363: 1951 reactions and 1 gene (part 15 of 15).

- tRNA_Synthetase_V_GUA_Enzyme → llmg_2455_Monomer_degradation in the cytosol. R_tRNA_Synthetase_V_GUA_Enzyme_degradation, no gene assigned.
- 220 ATP C10H12N5O13P3 + 1099 H2O + llmg_2455_Monomer_degradation → 70 L-Alanine + 1099 H+ + 220 Phosphate + 62 L-Aspartate + 81 L-Glutamate + 40 L-Phenylalanine + 51 gly + 19 L-Histidine + 58 L-Isoleucine + 57 L-Lysine + 70 L-Leucine + 220 ADP C10H12N5O10P2 + 25 L-Glutamine + 26 L-Methionine + 39 L-Arginine + 44 L-Asparagine + 35 L-Serine + 40 L-Proline + 26 L-Tryptophan + 64 L-Valine + 24 L-Tyrosine + 49 L-Threonine in the cytosol. R_llmg_2455_Monomer_degradation, encoded by Clp_Protease_Complex_Enzyme_c.
- tRNA_Synthetase_W_UGG_Enzyme → llmg_0079_2mer_degradation in the cytosol. R_tRNA_Synthetase_W_UGG_Enzyme_degradation, no gene assigned.
- 170 ATP C10H12N5O13P3 + 850 H2O + llmg_0079_2mer_degradation → 62 L-Alanine + 850 H+ + 170 Phosphate + 48 L-Aspartate + 52 L-Glutamate + 26 L-Phenylalanine + 46 gly + 14 L-Histidine + 40 L-Isoleucine + 48 L-Lysine + 60 L-Leucine + 170 ADP C10H12N5O10P2 + 32 L-Glutamine + 30 L-Methionine + 28 L-Arginine + 30 L-Asparagine + 30 L-Serine + 32 L-Proline + 44 L-Valine + 28 L-Tyrosine + 32 L-Threonine in the cytosol. R_llmg_0079_2mer_degradation, encoded by Clp_Protease_Complex_Enzyme_c.
- tRNA_Synthetase_Y_UAC_Enzyme → llmg_0401_2mer_degradation in the cytosol. R_tRNA_Synthetase_Y_UAC_Enzyme_degradation, no gene assigned.
- 210 ATP C10H12N5O13P3 + 1046 H2O + llmg_0401_2mer_degradation → 60 L-Alanine + 1046 H+ + 210 Phosphate + 56 L-Aspartate + 64 L-Glutamate + 36 L-Phenylalanine + 60 gly + 16 L-Histidine + 52 L-Isoleucine + 60 L-Lysine + 90 L-Leucine + 210 ADP C10H12N5O10P2 + 38 L-Glutamine + 22 L-Methionine + 38 L-Arginine + 38 L-Asparagine + 48 L-Serine + 16 L-Proline + 10 L-Tryptophan + 46 L-Valine + 32 L-Tyrosine + 56 L-Threonine in the cytosol. R_llmg_0401_2mer_degradation, encoded by Clp_Protease_Complex_Enzyme_c.
- unmodeled_protein → unmodeled_Monomer_degradation in the cytosol. R_unmodeled_protein_degradation, no gene assigned.
- 63 ATP C10H12N5O13P3 + 312 H2O + unmodeled_Monomer_degradation → 23 L-Alanine + 312 H+ + 63 Phosphate + 13 L-Cysteine + 12 L-Aspartate + 14 L-Glutamate + 11 L-Phenylalanine + 3 gly + 5 L-Histidine + 15 L-Isoleucine + 15 L-Lysine + 23 L-Leucine + 63 ADP C10H12N5O10P2 + 14 L-Glutamine + 6 L-Methionine + 11 L-Arginine + 12 L-Asparagine + 16 L-Serine + 11 L-Proline + 2 L-Tryptophan + 19 L-Valine + 8 L-Tyrosine + 17 L-Threonine in the cytosol. R_unmodeled_Monomer_degradation, encoded by Clp_Protease_Complex_Enzyme_c.

Subsystem: Protein degradation